One subsystem of allWorkspace (diCenzo-GC/Tn-Core), a genome-scale metabolic model of an organism or community that the file does not name: 3 reactions and 3 genes.
The model file names no subsystems; reactions are grouped by the subsystem or pathway that their identifiers have in BiGG, VMH, KEGG or MetaCyc, so a group may be only a fragment of its pathway.

1. L-Alanine:3-oxopropanoate aminotransferase, EC 2.6.1.18
   L-Alanine + 3-Oxopropanoate <-> Pyruvate + beta-Alanine  (cytosol)
   Genes: smc01534
   Note: PROTEIN_ASSOCIATION:(smc04388 or smc01534);KEGG_RID:R00907;PROTEIN_CLASS:2.6.1.18

2. Pantoate beta alanine ligase AMP forming, EC 6.3.2.1
   ATP + beta-Alanine + Pantoate -> PPi + AMP + PAN  (cytosol)
   Genes: smc01880
   Note: PROTEIN_ASSOCIATION:panC;KEGG_RID:R02473;PROTEIN_CLASS:6.3.2.1

3. 3-Oxopropanoate:NAD+ oxidoreductase (decarboxylating,, EC 1.2.1.18, 1.2.1.27
   CoA + NAD + 3-Oxopropanoate <-> CO2 + Acetyl-CoA + NADH  (cytosol)
   Genes: smc00781
   Note: PROTEIN_ASSOCIATION:iolA;KEGG_RID:R00705;PROTEIN_CLASS:1.2.1.18

Subsystem: beta-Alanine metabolism